beta-Alanine metabolism - Helicobacter pylori v225d
KEGG pathway hpv00410
Organism: Helicobacter pylori v225d (Prokaryotes > Bacteria > Campylobacterota > Helicobacter)
Derived from the reference map by orthology, which does not show that the pathway is active here.
Only part of this genome's gene assignments is listed here.
Class: Metabolism > Metabolism of other amino acids

Reactions
* beta-Alanine => Pantothenate. ATP + (R)-Pantoate + beta-Alanine <=> AMP + Diphosphate + Pantothenate (R02473, EC 6.3.2.1). Catalysed by pantoate--beta-alanine ligase: panC (HPV225_0006).
* L-Aspartate => beta-Alanine. L-Aspartate <=> beta-Alanine + CO2 (R00489, EC 4.1.1.11). Catalysed by aspartate 1-decarboxylase: panD (HPV225_0042).
